One subsystem of SRR9274925.asm1 (Gibbons-Lab/2021_microbiome_course_data), a genome-scale metabolic model of an organism or community that the file does not name: 23 reactions and 25 genes.
The model file names no subsystems; reactions are grouped by the subsystem or pathway that their identifiers have in BiGG, VMH, KEGG or MetaCyc, so a group may be only a fragment of its pathway.

- H2O + Salicin 6-phosphate ⇌ 2-(Hydroxymethyl)phenol + D-Glucose 6-phosphate in the cytosol. 6-phospho-beta-glucosidase (EC 3.2.1.86), encoded by k141_39_86. MetaNetX MNXR95104.
- D-Glucose 6-phosphate + H2O → D-Glucose + Phosphate in the cytosol. Glucose-6-phosphate phosphatase (EC 3.1.3.58, 3.1.3.9), encoded by k141_24_136 or k141_24_92. Rhea 16689, 16690; KEGG R00303; MetaNetX MNXR99912.
- ATP + D-Glucose → ADP + D-Glucose 6-phosphate + H+ in the cytosol. Hexokinase (D-glucose:ATP) (EC 2.7.1.1, 2.7.1.2), encoded by k141_10_13 or k141_24_136. Rhea 17825, 17826; KEGG R00299; MetaNetX MNXR100612.
- D-Glucose 6-phosphate ⇌ D-Fructose 6-phosphate in the cytosol. Glucose-6-phosphate isomerase (EC 5.3.1.9), encoded by k141_12_44. MetaNetX MNXR102535.
- D-Fructose 6-phosphate ⇌ Dihydroxyacetone + Glyceraldehyde 3-phosphate in the cytosol. Fructose 6-phosphate aldolase (EC 4.1.2), no gene assigned. Rhea 28002, 28003; MetaNetX MNXR99075.
- D-Fructose 1,6-bisphosphate ⇌ Dihydroxyacetone phosphate + Glyceraldehyde 3-phosphate in the cytosol. Fructose-bisphosphate aldolase (EC 4.1.2.13), encoded by k141_19_22. Rhea 14729, 14730; KEGG R01068; MetaNetX MNXR99459.
- Dihydroxyacetone phosphate ⇌ Glyceraldehyde 3-phosphate in the cytosol. Triose-phosphate isomerase (EC 5.3.1.1), encoded by k141_16_11 or k141_16_12. Rhea 18585, 18586; KEGG R01015; MetaNetX MNXR104918.
- Glyceraldehyde 3-phosphate + NAD+ + Phosphate ⇌ 3-Phospho-D-glyceroyl phosphate + H+ + NADH in the cytosol. Glyceraldehyde-3-phosphate dehydrogenase (EC 1.2.1.12, 1.2.1.59), encoded by k141_13_29. Rhea 10300, 10301; KEGG R01061; MetaNetX MNXR100040.
- 3-Phospho-D-glyceroyl phosphate + H+ + NADPH → Glyceraldehyde 3-phosphate + NADP+ + Phosphate in the cytosol. Glyceraldehyde-3-phosphate dehydrogenase (NAD(P)+) (phosphorylating) (EC 1.2.1.13, 1.2.1.59), encoded by k141_13_29. Rhea 10296, 10297; KEGG R01063; MetaNetX MNXR100041.
- 3-Phospho-D-glycerate + ATP ⇌ 3-Phospho-D-glyceroyl phosphate + ADP in the cytosol. Phosphoglycerate kinase (EC 2.7.2.3), encoded by k141_16_12. Rhea 14801, 14802; KEGG R01512; MetaNetX MNXR102538.
- Beta D glucose 6 phosphate ⇌ D-Fructose 6-phosphate in the cytosol. Glucose 6 phosphate isomerase (EC 5.3.1.9), encoded by k141_12_44. KEGG R03321; MetaNetX MNXR99910.
- Alpha-D-glucose 6 phosphate ⇌ D-Fructose 6-phosphate in the cytosol. Glucose-6-phosphateisomerase,glycosome, encoded by k141_12_44.
- Ethanol + NADP+ ⇌ Acetaldehyde + H+ + NADPH in the cytosol. Alcohol dehydrogenase (ethanol, NADP) (EC 1.1.1.1, 1.1.1.184, 1.1.1.2, 1.1.1.21, 1.1.1.71), encoded by k141_19_25 or k141_24_139 or k141_35_4. KEGG R00746; MetaNetX MNXR95726.
- D-Glycerate 2-phosphate ⇌ H2O + Phosphoenolpyruvate in the cytosol. Enolase (EC 4.2.1.11), encoded by k141_30_24. Rhea 10164, 10165; KEGG R00658; MetaNetX MNXR97932.
- ADP + H+ + Phosphoenolpyruvate → ATP + Pyruvate in the cytosol. Pyruvate kinase (EC 2.7.1.40), encoded by k141_30_56. Rhea 18157, 18158; KEGG R00200; MetaNetX MNXR103371.
- L-Lactate + NAD+ ⇌ H+ + NADH + Pyruvate in the cytosol. L-lactate dehydrogenase (EC 1.1.1.27), encoded by k141_12_70 or k141_13_83. Rhea 23444, 23445; KEGG R00703; MetaNetX MNXR101040.
- CoA + NAD+ + Pyruvate → Acetyl-CoA + CO2 + NADH in the cytosol. Pyruvate dehydrogenase (EC 1.2.1.51, 1.2.4.1, 1.8.1.4, 2.3.1.12), encoded by k141_24_126. Rhea 28042, 28043; KEGG R00209; MetaNetX MNXR102425.
- D-Glucose 1-phosphate + H2O → D-Glucose + Phosphate in the cytosol. Glucose-1-phosphatase (EC 3.1.3.10), encoded by k141_24_92. Rhea 19933, 19934; KEGG R00304; MetaNetX MNXR99844.
- Dihydrolipolprotein H2S2X + NAD+ → H+ + Lipoylprotein S2X + NADH in the cytosol. Glycine-cleavage complex (EC 1.8.1.4), encoded by k141_24_126 or k141_43_85. KEGG R03815; MetaNetX MNXR100069.
- ATP + D-Glucose 1-phosphate + H+ → ADPglucose + Diphosphate in the cytosol. Glucose-1-phosphate adenylyltransferase (EC 2.7.7.27), encoded by k141_37_1. Rhea 12120, 12121; KEGG R00948; MetaNetX MNXR100243.
- D-Glycerate 2-phosphate ⇌ 3-Phospho-D-glycerate in the cytosol. Phosphoglycerate mutase (EC 5.4.2.1, 5.4.2.11, 5.4.2.12), encoded by k141_20_25 or k141_22_70 or k141_39_3 or k141_6_5. Rhea 15901, 15902; KEGG R01518; MetaNetX MNXR102547.
- Glycogen C6H10O5 → Branching glycogen in the cytosol. 1,4-alpha-glucan branching enzyme (glycogen -> bglycogen) (EC 2.4.1.18), encoded by k141_30_45. MetaNetX MNXR100155.
- Branching glycogen → Glycogen C6H10O5 in the cytosol. Glycogen debranching enzyme (bglycogen -> glycogen) (EC 2.4.1.18), encoded by k141_30_63. MetaNetX MNXR100155.

Subsystem: Glycolysis / Gluconeogenesis